One subsystem of iMsOB3b (ensakz/gem_methylosinus_trichosporium), a genome-scale metabolic model of an organism or community that the file does not name: 6 reactions and 8 genes.
The model file names no subsystems; reactions are grouped by the subsystem or pathway that their identifiers have in BiGG, VMH, KEGG or MetaCyc, so a group may be only a fragment of its pathway.

- acetyl_CoA + L_homoserine ⇌ O acetyl L homoserine + CoA in the cytoplasm. homoserine O acetyltransferase (EC 2.3.1.31), encoded by CQW49_RS17060 or CQW49_RS22150.
- ATP + H2O + L_methionine → S adenosyl L methionine + phosphate + diphosphate in the cytoplasm. methionine adenosyltransferase (EC 2.5.1.6), encoded by CQW49_RS04855.
- L_cystathionine + H2O → L_homocysteine + NH3 + pyruvate in the cytoplasm. cystathionine beta lyase (EC 4.4.1.8), encoded by CQW49_RS00185.
- L-methionine-R-sulfoxide + reduced_thioredoxin → H2O + L-methionine zwitterion + oxidized_thioredoxin in the cytoplasm. L-methionine-R-sulfoxide reductase (EC 1.8.4.14), encoded by WP_003608607_1 and WP_003613277_1.
- H2O + L-methionine zwitterion → 2_oxobutanoate + Methanethiol + NH3 in the cytoplasm. Methionine g lyase (EC 4.4.1.11), encoded by WP_003614801_1.
- H2S + O succinyl L homoserine → H + L-homocysteine + succinate in the cytoplasm. o-succinylhomoserine sulfhydrylase (EC 2.5.1.-, 2.5.1.48), encoded by MCA2488.

Subsystem: Methionine Metabolism